Secondary transporters in an organism or community that the file does not name
Subsystem of SRR9220656.asm1 (Gibbons-Lab/2021_microbiome_course_data), a genome-scale metabolic model of an organism or community that the file does not name. It holds 7 reactions and 10 genes.
The model file names no subsystems; reactions are grouped by the subsystem or pathway that their identifiers have in BiGG, VMH, KEGG or MetaCyc, so a group may be only a fragment of its pathway.

- Calcium [cytosol] + Sodium [extracellular space] <-> Calcium [extracellular space] + Sodium [cytosol]. CAt6, encoded by k141_198_179. Rhea 29255, 29256; MetaNetX MNXR96460.
- 2-Dehydro-3-deoxy-D-gluconate [extracellular space] + H+ [extracellular space] -> 2-Dehydro-3-deoxy-D-gluconate [cytosol] + H+ [cytosol]. 2-dehydro-3-deoxy-D-gluconate transport via proton symport, reversible, encoded by k141_73_38. Rhea 29943, 29944; MetaNetX MNXR138207.
- H+ [extracellular space] + Sodium [extracellular space] -> H+ [cytosol] + Sodium [cytosol]. NAt6, encoded by k141_198_234 or k141_2_51.
- H+ [extracellular space] + D-Sorbitol [extracellular space] -> H+ [cytosol] + D-Sorbitol [cytosol]. D sorbitol transport in via proton symport, encoded by k141_5_2. MetaNetX MNXR104291.
- Uracil [extracellular space] + Xanthine [extracellular space] -> Uracil [cytosol] + Xanthine [cytosol]. XANt3, encoded by k141_98_49.
- L-Aspartate [extracellular space] + Sodium [extracellular space] -> L-Aspartate [cytosol] + Sodium [cytosol]. Major Facilitator(MFS) TCDB:2.A.18.6.3, encoded by k141_0_122 or k141_142_118 or k141_90_4. MetaNetX MNXR96086.
- Sodium [extracellular space] + Phosphate [extracellular space] -> Sodium [cytosol] + Phosphate [cytosol]. Major Facilitator(MFS) TCDB:2.A.1.14.6, encoded by k141_0_186. MetaNetX MNXR102849.

Genes: k141_198_179, k141_73_38, k141_198_234, k141_2_51, k141_5_2, k141_98_49, k141_0_122, k141_142_118, k141_90_4, k141_0_186